bin20.mdl (vicru93/Community-scale-metabolic-modelling-in-AD): Glutathione metabolism
Organism: an organism or community that the file does not name
3 reactions and 7 genes.
The model file names no subsystems; reactions are grouped by the subsystem or pathway that their identifiers have in BiGG, VMH, KEGG or MetaCyc, so a group may be only a fragment of its pathway.

1. L-cysteinylglycine dipeptidase, EC 3.4.11.2, 3.4.11.23, 3.4.11.1, 3.4.13.-, 3.4.13.18
   H2O + Cys-Gly ⇌ Glycine + L-Cysteine  (cytosol)
   Genes: bin20_SPAdes_re-assembly_contigs.fa_assembly.RAST.CDS.904 and bin20_SPAdes_re-assembly_contigs.fa_assembly.RAST.CDS.99_mRNA and bin20_SPAdes_re-assembly_contigs.fa_assembly.RAST.CDS.99 and bin20_SPAdes_re-assembly_contigs.fa_assembly.RAST.CDS.904_mRNA
   Rhea 28786, 28784; KEGG R00899; MetaNetX MNXR95828

2. gamma-L-Glutamyl-L-cysteine:glycine ligase (ADP-forming), EC 6.3.2.3
   ATP + Glycine + gamma-Glutamylcysteine → ADP + Phosphate + GSH + H+  (cytosol)
   Genes: bin20_SPAdes_re-assembly_contigs.fa_assembly.RAST.CDS.398
   Rhea 13560, 13558; KEGG R00497; MetaNetX MNXR100450, MNXR141837

3. L-Glutamate:L-cysteine gamma-ligase (ADP-forming), EC 6.3.2.2
   ATP + L-Glutamate + L-Cysteine → ADP + Phosphate + H+ + gamma-Glutamylcysteine  (cytosol)
   Genes: (bin20_SPAdes_re-assembly_contigs.fa_assembly.RAST.CDS.397 and bin20_SPAdes_re-assembly_contigs.fa_assembly.RAST.CDS.397_mRNA) or bin20_SPAdes_re-assembly_contigs.fa_assembly.RAST.CDS.398
   Rhea 13286, 13288; KEGG R00894; MetaNetX MNXR141849, MNXR100074

Genes: bin20_SPAdes_re-assembly_contigs.fa_assembly.RAST.CDS.398, bin20_SPAdes_re-assembly_contigs.fa_assembly.RAST.CDS.397, bin20_SPAdes_re-assembly_contigs.fa_assembly.RAST.CDS.397_mRNA, bin20_SPAdes_re-assembly_contigs.fa_assembly.RAST.CDS.904, bin20_SPAdes_re-assembly_contigs.fa_assembly.RAST.CDS.99_mRNA, bin20_SPAdes_re-assembly_contigs.fa_assembly.RAST.CDS.99, bin20_SPAdes_re-assembly_contigs.fa_assembly.RAST.CDS.904_mRNA